# Biosynthesis of cofactors - Dyella terrae (part 2 of 2)
KEGG pathway dta01240
Organism: Dyella terrae (Prokaryotes > Bacteria > other Gammaproteobacteria > Dyella)
Genes are placed on KEGG's reference pathway by orthology. The organism may not use every step.

Ubiquinone biosynthesis, prokaryotes, chorismate (+ polyprenyl-PP) => ubiquinol (module M00117, partly present):
7) 2-Methoxy-6-all-trans-polyprenyl-1,4-benzoquinol => 5-Methoxy-2-methyl-3-(all-trans-polyprenyl)benzene-1,4-diol. S-Adenosyl-L-methionine + 2-Methoxy-6-all-trans-polyprenyl-1,4-benzoquinol <=> S-Adenosyl-L-homocysteine + 5-Methoxy-2-methyl-3-(all-trans-polyprenyl)benzene-1,4-diol (R09737, EC 2.1.1.201). Catalysed by demethylmenaquinone methyltransferase / 2-methoxy-6-polyprenyl-1,4-benzoquinol methylase: DYST_02822.
8) 5-Methoxy-2-methyl-3-(all-trans-polyprenyl)benzene-1,4-diol => 3-Demethylubiquinol. 5-Methoxy-2-methyl-3-(all-trans-polyprenyl)benzene-1,4-diol + Reduced acceptor + Oxygen <=> 3-Demethylubiquinol + Acceptor + H2O (R12067, EC 1.14.99.60). Catalysed by 3-demethoxyubiquinol 3-hydroxylase: DYST_03683.
9) 3-Demethylubiquinol => Ubiquinol. S-Adenosyl-L-methionine + 3-Demethylubiquinol <=> S-Adenosyl-L-homocysteine + Ubiquinol (R12657, EC 2.1.1.64). Catalysed by 2-polyprenyl-6-hydroxyphenyl methylase / 3-demethylubiquinone-9 3-methyltransferase: DYST_01693.

Pimeloyl-ACP biosynthesis, BioC-BioH pathway, malonyl-ACP => pimeloyl-ACP (module M00572, partly present):
1) Malonyl-[acyl-carrier protein] => Malonyl-[acp] methyl ester. S-Adenosyl-L-methionine + Malonyl-[acyl-carrier protein] <=> S-Adenosyl-L-homocysteine + Malonyl-[acp] methyl ester (R09543, EC 2.1.1.197). Catalysed by malonyl-CoA O-methyltransferase: DYST_00651, DYST_02934.
2) Malonyl-[acp] methyl ester => 3-Ketoglutaryl-[acp] methyl ester. Malonyl-[acp] methyl ester + Malonyl-[acyl-carrier protein] <=> 3-Ketoglutaryl-[acp] methyl ester + CO2 + Acyl-carrier protein (R10115, EC 2.3.1.179, 2.3.1.41). Catalysed by 3-oxoacyl-[acyl-carrier-protein] synthase I: DYST_03270; 3-oxoacyl-[acyl-carrier-protein] synthase II: DYST_04898.
3) 3-Ketoglutaryl-[acp] methyl ester => 3-Hydroxyglutaryl-[acp] methyl ester. 3-Ketoglutaryl-[acp] methyl ester + NADPH + H+ <=> 3-Hydroxyglutaryl-[acp] methyl ester + NADP+ (R10116, EC 1.1.1.100). Catalysed by 3-oxoacyl-[acyl-carrier protein] reductase: DYST_01086, DYST_01719, DYST_02978, DYST_03267, DYST_04121, DYST_04896.
4) 3-Hydroxyglutaryl-[acp] methyl ester => Enoylglutaryl-[acp] methyl ester. 3-Hydroxyglutaryl-[acp] methyl ester <=> Enoylglutaryl-[acp] methyl ester + H2O (R10117, EC 4.2.1.59). Catalysed by 3-hydroxyacyl-[acyl-carrier-protein] dehydratase: DYST_03261, DYST_04479.
5) Enoylglutaryl-[acp] methyl ester => Glutaryl-[acp] methyl ester. Reaction R10118. No gene is listed for this step.
6) Glutaryl-[acp] methyl ester => 3-Ketopimeloyl-[acp] methyl ester. Glutaryl-[acp] methyl ester + Malonyl-[acyl-carrier protein] <=> 3-Ketopimeloyl-[acp] methyl ester + CO2 + Acyl-carrier protein (R10119, EC 2.3.1.179, 2.3.1.41). Catalysed by 3-oxoacyl-[acyl-carrier-protein] synthase I: DYST_03270; 3-oxoacyl-[acyl-carrier-protein] synthase II: DYST_04898.
7) 3-Ketopimeloyl-[acp] methyl ester => 3-Hydroxypimeloyl-[acp] methyl ester. 3-Ketopimeloyl-[acp] methyl ester + NADPH + H+ <=> 3-Hydroxypimeloyl-[acp] methyl ester + NADP+ (R10120, EC 1.1.1.100). Catalysed by 3-oxoacyl-[acyl-carrier protein] reductase: DYST_01086, DYST_01719, DYST_02978, DYST_03267, DYST_04121, DYST_04896.
8) 3-Hydroxypimeloyl-[acp] methyl ester => Enoylpimeloyl-[acp] methyl ester. 3-Hydroxypimeloyl-[acp] methyl ester <=> Enoylpimeloyl-[acp] methyl ester + H2O (R10121, EC 4.2.1.59). Catalysed by 3-hydroxyacyl-[acyl-carrier-protein] dehydratase: DYST_03261, DYST_04479.
9) Enoylpimeloyl-[acp] methyl ester => Pimeloyl-[acyl-carrier protein] methyl ester. Reaction R10122. No gene is listed for this step.
10) Pimeloyl-[acyl-carrier protein] methyl ester => Pimeloyl-[acyl-carrier protein]. Pimeloyl-[acyl-carrier protein] methyl ester + H2O <=> Pimeloyl-[acyl-carrier protein] + Methanol (R09725, EC 3.1.1.85). Catalysed by pimeloyl-[acyl-carrier protein] methyl ester esterase: DYST_02933.

NAD biosynthesis, tryptophan => quinolinate => NAD (module M00912, partly present):
1) L-Tryptophan => L-Formylkynurenine. L-Tryptophan + Oxygen <=> L-Formylkynurenine (R00678, EC 1.13.11.11). Catalysed by tryptophan 2,3-dioxygenase: DYST_02174.
2) L-Formylkynurenine => L-Kynurenine. Reaction R01959. No gene is listed for this step.
3) L-Kynurenine => 3-Hydroxy-L-kynurenine. L-Kynurenine + Oxygen + NADPH + H+ <=> 3-Hydroxy-L-kynurenine + NADP+ + H2O (R01960, EC 1.14.13.9). Catalysed by kynurenine 3-monooxygenase: DYST_04845.
4) 3-Hydroxy-L-kynurenine => 3-Hydroxyanthranilate. 3-Hydroxy-L-kynurenine + H2O <=> 3-Hydroxyanthranilate + L-Alanine (R02668, EC 3.7.1.3). Catalysed by kynureninase: DYST_01667.
5) 3-Hydroxyanthranilate => 2-Amino-3-carboxymuconate semialdehyde. 3-Hydroxyanthranilate + Oxygen <=> 2-Amino-3-carboxymuconate semialdehyde (R02665, EC 1.13.11.6). Catalysed by 3-hydroxyanthranilate 3,4-dioxygenase: DYST_01045.
6) 2-Amino-3-carboxymuconate semialdehyde => Quinolinate. Quinolinate + H2O <=> 2-Amino-3-carboxymuconate semialdehyde (R04293). Non-enzymatic.
7) Quinolinate => Nicotinate D-ribonucleotide. Nicotinate D-ribonucleotide + Diphosphate + CO2 <=> Quinolinate + 5-Phospho-alpha-D-ribose 1-diphosphate (R03348, EC 2.4.2.19). Catalysed by nicotinate-nucleotide pyrophosphorylase (carboxylating): DYST_01956.
8) Nicotinate D-ribonucleotide => Deamino-NAD+. ATP + Nicotinate D-ribonucleotide <=> Diphosphate + Deamino-NAD+ (R03005, EC 2.7.7.18). Catalysed by nicotinate-nucleotide adenylyltransferase: DYST_01765.
9) Deamino-NAD+ => NAD+. ATP + Deamino-NAD+ + L-Glutamine + H2O <=> AMP + Diphosphate + NAD+ + L-Glutamate (R00257, EC 6.3.5.1). Catalysed by NAD+ synthase (glutamine-hydrolysing): DYST_03994.

De novo pyrimidine biosynthesis, glutamine (+ PRPP) => UMP (module M00051, partly present):
1) L-Glutamine => Carbamoyl phosphate. 2 ATP + L-Glutamine + HCO3- + H2O <=> 2 ADP + Orthophosphate + L-Glutamate + Carbamoyl phosphate (R00575, EC 6.3.5.5). Catalysed by carbamoyl-phosphate synthase large subunit: DYST_00109; carbamoyl-phosphate synthase small subunit: DYST_00108.
2) Carbamoyl phosphate => N-Carbamoyl-L-aspartate. Carbamoyl phosphate + L-Aspartate <=> Orthophosphate + N-Carbamoyl-L-aspartate (R01397, EC 2.1.3.2). Catalysed by aspartate carbamoyltransferase catalytic subunit: DYST_02042.
3) N-Carbamoyl-L-aspartate => (S)-Dihydroorotate. (S)-Dihydroorotate + H2O <=> N-Carbamoyl-L-aspartate (R01993, EC 3.5.2.3). Catalysed by dihydroorotase: DYST_01687.
4) (S)-Dihydroorotate => Orotate. (S)-Dihydroorotate + Quinone <=> Orotate + Hydroquinone (R01868, EC 1.3.5.2). Catalysed by dihydroorotate dehydrogenase: DYST_04795.
5) Orotate + 5-Phospho-alpha-D-ribose 1-diphosphate => Orotidine 5'-phosphate. Orotidine 5'-phosphate + Diphosphate <=> Orotate + 5-Phospho-alpha-D-ribose 1-diphosphate (R01870, EC 2.4.2.10). Catalysed by orotate phosphoribosyltransferase: DYST_02972.
6) Orotidine 5'-phosphate => UMP. Orotidine 5'-phosphate <=> UMP + CO2 (R00965, EC 4.1.1.23). Catalysed by orotidine-5'-phosphate decarboxylase: DYST_04213.

Thiamine biosynthesis, prokaryotes, AIR (+ DXP/tyrosine) => TMP/TPP (module M00127, partly present):
1) Sulfur-carrier protein => Adenylyl-[sulfur-carrier protein]. Reaction R07459. No gene is listed for this step.
2) Adenylyl-[sulfur-carrier protein] => Thiocarboxy-[sulfur-carrier protein]. Reaction R07461. No gene is listed for this step.
3) New starting compound: L-Tyrosine => Iminoglycine. Reaction R10246. No gene is listed for this step.
4) 1-Deoxy-D-xylulose 5-phosphate + Iminoglycine + Thiocarboxy-[sulfur-carrier protein] => 2-[(2R,5Z)-2-Carboxy-4-methylthiazol-5(2H)-ylidene]ethyl phosphate. 1-Deoxy-D-xylulose 5-phosphate + Iminoglycine + Thiocarboxy-[sulfur-carrier protein] <=> 2-[(2R,5Z)-2-Carboxy-4-methylthiazol-5(2H)-ylidene]ethyl phosphate + Sulfur-carrier protein + 2 H2O (R10247, EC 2.8.1.10). Catalysed by thiazole synthase: DYST_03817.
5) 2-[(2R,5Z)-2-Carboxy-4-methylthiazol-5(2H)-ylidene]ethyl phosphate => 2-(2-Carboxy-4-methylthiazol-5-yl)ethyl phosphate. Reaction R09977. No gene is listed for this step.
6) New starting compound: Aminoimidazole ribotide => 4-Amino-2-methyl-5-(phosphooxymethyl)pyrimidine. Aminoimidazole ribotide + S-Adenosyl-L-methionine <=> 4-Amino-2-methyl-5-(phosphooxymethyl)pyrimidine + 5'-Deoxyadenosine + L-Methionine + Formate + CO (R03472, EC 4.1.99.17). Catalysed by phosphomethylpyrimidine synthase: DYST_02430.
7) 4-Amino-2-methyl-5-(phosphooxymethyl)pyrimidine => 4-Amino-5-hydroxymethyl-2-methylpyrimidine diphosphate. ATP + 4-Amino-2-methyl-5-(phosphooxymethyl)pyrimidine <=> ADP + 4-Amino-5-hydroxymethyl-2-methylpyrimidine diphosphate (R04509, EC 2.7.4.7). Catalysed by hydroxymethylpyrimidine/phosphomethylpyrimidine kinase: DYST_04608.
8) 4-Amino-5-hydroxymethyl-2-methylpyrimidine diphosphate + 2-(2-Carboxy-4-methylthiazol-5-yl)ethyl phosphate => Thiamin monophosphate. 4-Amino-5-hydroxymethyl-2-methylpyrimidine diphosphate + 2-(2-Carboxy-4-methylthiazol-5-yl)ethyl phosphate <=> Thiamin monophosphate + Diphosphate + CO2 (R10712, EC 2.5.1.3). Catalysed by thiamine-phosphate pyrophosphorylase: DYST_02403.
9) Thiamin monophosphate => Thiamin diphosphate. ATP + Thiamin monophosphate <=> ADP + Thiamin diphosphate (R00617, EC 2.7.4.16). Catalysed by thiamine-monophosphate kinase: DYST_04233.

Pyridoxal phosphate biosynthesis, erythrose-4P => pyridoxal-P (module M00124, partly present):
1) D-Erythrose 4-phosphate <=> 4-Phospho-D-erythronate. Reaction R01825. No gene is listed for this step.
2) 4-Phospho-D-erythronate <=> 2-Oxo-3-hydroxy-4-phosphobutanoate. Reaction R04210. No gene is listed for this step.
3) 2-Oxo-3-hydroxy-4-phosphobutanoate <=> O-Phospho-4-hydroxy-L-threonine. O-Phospho-4-hydroxy-L-threonine + 2-Oxoglutarate <=> 2-Oxo-3-hydroxy-4-phosphobutanoate + L-Glutamate (R05085, EC 2.6.1.52). Catalysed by phosphoserine aminotransferase: DYST_00420.
4) O-Phospho-4-hydroxy-L-threonine => 2-Amino-3-oxo-4-phosphonooxybutyrate. O-Phospho-4-hydroxy-L-threonine + NAD+ <=> 2-Amino-3-oxo-4-phosphonooxybutyrate + NADH + H+ (R05681, EC 1.1.1.262). Catalysed by 4-hydroxythreonine-4-phosphate dehydrogenase: DYST_03908.
5) 2-Amino-3-oxo-4-phosphonooxybutyrate => 3-Amino-2-oxopropyl phosphate. 2-Amino-3-oxo-4-phosphonooxybutyrate <=> 3-Amino-2-oxopropyl phosphate + CO2 (R07406, EC 1.1.1.262). Catalysed by 4-hydroxythreonine-4-phosphate dehydrogenase: DYST_03908.
6) 3-Amino-2-oxopropyl phosphate => Pyridoxine phosphate. 3-Amino-2-oxopropyl phosphate + 1-Deoxy-D-xylulose 5-phosphate <=> Pyridoxine phosphate + Orthophosphate + 2 H2O (R05838, EC 2.6.99.2). Catalysed by pyridoxine 5-phosphate synthase: DYST_03082.
7) Pyridoxine phosphate => Pyridoxal phosphate. Pyridoxine phosphate + Oxygen <=> Hydrogen peroxide + Pyridoxal phosphate (R00278, EC 1.4.3.5). Catalysed by pyridoxamine 5'-phosphate oxidase: DYST_04278.

C1-unit interconversion, prokaryotes (module M00140, partly present):
1) Tetrahydrofolate => 5,10-Methylenetetrahydrofolate. 5,10-Methylenetetrahydrofolate + Glycine + H2O <=> Tetrahydrofolate + L-Serine (R00945, EC 2.1.2.1). Catalysed by glycine hydroxymethyltransferase: DYST_04219.
2) 5,10-Methylenetetrahydrofolate <=> 5,10-Methenyltetrahydrofolate. 5,10-Methylenetetrahydrofolate + NADP+ <=> 5,10-Methenyltetrahydrofolate + NADPH (R01220, EC 1.5.1.5). Catalysed by methylenetetrahydrofolate dehydrogenase (NADP+) / methenyltetrahydrofolate cyclohydrolase: DYST_00451.
3) 5,10-Methenyltetrahydrofolate <=> 10-Formyltetrahydrofolate. 5,10-Methenyltetrahydrofolate + H2O <=> 10-Formyltetrahydrofolate + H+ (R01655, EC 3.5.4.9). Catalysed by methylenetetrahydrofolate dehydrogenase (NADP+) / methenyltetrahydrofolate cyclohydrolase: DYST_00451.
4) 10-Formyltetrahydrofolate => Tetrahydrofolate. Reaction R00943. No gene is listed for this step.

Further reactions:
- Cobyrinate => Cob(II)yrinate a,c diamide. Cobyrinate + 2 L-Glutamine + 2 ATP + 2 H2O <=> Cob(II)yrinate a,c diamide + 2 L-Glutamate + 2 ADP + 2 Orthophosphate (R05815, EC 6.3.5.11). Catalysed by cobyrinic acid a,c-diamide synthase: DYST_04007.
- 1,4-Dihydroxy-2-naphthoyl-CoA => 1,4-Dihydroxy-2-naphthoate. 1,4-Dihydroxy-2-naphthoyl-CoA + H2O <=> 1,4-Dihydroxy-2-naphthoate + CoA (R07262, EC 3.1.2.28). Catalysed by 1,4-dihydroxy-2-naphthoyl-CoA hydrolase: DYST_02512.
- Hydrogenobyrinate => Hydrogenobyrinate a,c diamide. Hydrogenobyrinate + 2 L-Glutamine + 2 ATP + 2 H2O <=> Hydrogenobyrinate a,c diamide + 2 Orthophosphate + 2 L-Glutamate + 2 ADP (R05224, EC 6.3.5.9). Catalysed by cobyrinic acid a,c-diamide synthase: DYST_04007.
- Demethylmenaquinol => Menaquinol. Demethylmenaquinol + S-Adenosyl-L-methionine <=> Menaquinol + S-Adenosyl-L-homocysteine (R09736, EC 2.1.1.163). Catalysed by demethylmenaquinone methyltransferase / 2-methoxy-6-polyprenyl-1,4-benzoquinol methylase: DYST_02822.
- Coproporphyrin III => Fe-coproporphyrin III. Fe-coproporphyrin III + 2 H+ <=> Coproporphyrin III + Fe2+ (R11329, EC 4.99.1.9). Catalysed by protoporphyrin/coproporphyrin ferrochelatase: DYST_02556.
- D-Glucose 1-phosphate => UDP-glucose. UTP + D-Glucose 1-phosphate <=> Diphosphate + UDP-glucose (R00289, EC 2.7.7.9). Catalysed by UTP--glucose-1-phosphate uridylyltransferase: DYST_00121.
- UDP-glucose => UDP-glucuronate. UDP-glucose + H2O + 2 NAD+ <=> UDP-glucuronate + 2 NADH + 2 H+ (R00286, EC 1.1.1.22). Catalysed by UDPglucose 6-dehydrogenase: DYST_00880, DYST_02127.
- Thiamin monophosphate => Thiamine. Thiamin monophosphate + H2O <=> Thiamine + Orthophosphate (R02135, EC 3.1.3.1). Catalysed by alkaline phosphatase: DYST_02727.
- GTP => (8S)-3',8-Cyclo-7,8-dihydroguanosine 5'-triphosphate. GTP + S-Adenosyl-L-methionine + Reduced acceptor <=> (8S)-3',8-Cyclo-7,8-dihydroguanosine 5'-triphosphate + 5'-Deoxyadenosine + L-Methionine + Acceptor (R09394, EC 4.1.99.22). Catalysed by GTP 3',8-cyclase: DYST_01275.
- (8S)-3',8-Cyclo-7,8-dihydroguanosine 5'-triphosphate => Precursor Z. (8S)-3',8-Cyclo-7,8-dihydroguanosine 5'-triphosphate + H2O <=> Precursor Z + Diphosphate (R11372, EC 4.6.1.17). Catalysed by cyclic pyranopterin monophosphate synthase: DYST_01274.
- Adenylated molybdopterin => Molybdoenzyme molybdenum cofactor. Adenylated molybdopterin + Molybdate <=> Molybdoenzyme molybdenum cofactor + AMP + H2O (R09735, EC 2.10.1.1). Catalysed by molybdopterin molybdotransferase: DYST_01276, DYST_01281.
- 3-Aminopropanal => beta-Alanine. 3-Aminopropanal + NAD+ + H2O <=> beta-Alanine + NADH + H+ (R00904, EC 1.2.1.3). Catalysed by aldehyde dehydrogenase (NAD+): DYST_00669, DYST_01095.
- 8-Amino-7-(carboxyamino)nonanoate => Dethiobiotin. 8-Amino-7-(carboxyamino)nonanoate + ATP <=> Dethiobiotin + ADP + Orthophosphate (R12934, EC 6.3.3.3). Catalysed by dethiobiotin synthetase: DYST_03503.
- 4-Amino-4-deoxychorismate => 4-Aminobenzoate. 4-Amino-4-deoxychorismate <=> 4-Aminobenzoate + Pyruvate (R05553, EC 4.1.3.38). Catalysed by 4-amino-4-deoxychorismate lyase: DYST_04900.
- Phylloquinone => Phylloquinol. Phylloquinone + NADH + H+ <=> Phylloquinol + NAD+ (R03816, EC 1.6.5.2). Catalysed by NAD(P)H dehydrogenase (quinone): DYST_04381.
- Heme => Heme O. Heme + H2O + trans,trans-Farnesyl diphosphate <=> Heme O + Diphosphate (R07411, EC 2.5.1.141). Catalysed by heme o synthase: DYST_03468.
- Heme O => Heme A. Heme O + H2O + 2 Acceptor <=> Heme A + 2 Reduced acceptor (R07412, EC 1.17.99.9). Catalysed by heme a synthase: DYST_03467.
- GTP => 7,8-Dihydroneopterin 3'-triphosphate. GTP + H2O <=> 7,8-Dihydroneopterin 3'-triphosphate + Formate (R00424, EC 3.5.4.16). Catalysed by GTP cyclohydrolase IA: DYST_02523; GTP cyclohydrolase IB: DYST_00632, DYST_01690.
- 7,8-Dihydroneopterin 3'-triphosphate => 6-Pyruvoyltetrahydropterin. 7,8-Dihydroneopterin 3'-triphosphate <=> 6-Pyruvoyltetrahydropterin + Triphosphate (R04286, EC 4.2.3.12). Catalysed by 6-pyruvoyltetrahydropterin/6-carboxytetrahydropterin synthase: DYST_03244.
- 4-Methyl-5-(2-phosphooxyethyl)thiazole + 4-Amino-5-hydroxymethyl-2-methylpyrimidine diphosphate => Thiamin monophosphate. 4-Amino-5-hydroxymethyl-2-methylpyrimidine diphosphate + 4-Methyl-5-(2-phosphooxyethyl)thiazole <=> Diphosphate + Thiamin monophosphate (R03223, EC 2.5.1.3). Catalysed by thiamine-phosphate pyrophosphorylase: DYST_02403.
- Menaquinone => Menaquinol. Menaquinone + H+ + NADH <=> Menaquinol + NAD+ (R02964, EC 1.6.5.2). Catalysed by NAD(P)H dehydrogenase (quinone): DYST_04381.
- NAD+ => NADP+. ATP + NAD+ <=> ADP + NADP+ (R00104, EC 2.7.1.23). Catalysed by NAD+ kinase: DYST_01468.
- Dihydrofolate <=> Folate. Dihydrofolate + NAD+ <=> Folate + NADH + H+ (R02235, EC 1.5.1.3). Catalysed by dihydrofolate reductase: DYST_01997.
- Folate => Tetrahydrofolate. Tetrahydrofolate + 2 NAD+ <=> Folate + 2 NADH + 2 H+ (R00937, EC 1.5.1.3). Catalysed by dihydrofolate reductase: DYST_01997.
- Tetrahydrofolate <=> THF-L-glutamate. ATP + Tetrahydrofolate + L-Glutamate <=> ADP + Orthophosphate + THF-L-glutamate (R00942, EC 6.3.2.17). Catalysed by dihydrofolate synthase / folylpolyglutamate synthase: DYST_01108.
- Folate => Tetrahydrofolate. Tetrahydrofolate + 2 NADP+ <=> Folate + 2 NADPH + 2 H+ (R00940, EC 1.5.1.3). Catalysed by dihydrofolate reductase: DYST_01997.
- Dihydrofolate <=> Folate. Dihydrofolate + NADP+ <=> Folate + NADPH + H+ (R02236, EC 1.5.1.3). Catalysed by dihydrofolate reductase: DYST_01997.
- UDP-glucuronate <=> UDP-D-galacturonate (R01385, EC 5.1.3.6). Catalysed by UDP-glucuronate 4-epimerase: DYST_00918, DYST_01933.
- 4-Amino-5-hydroxymethyl-2-methylpyrimidine => 4-Amino-2-methyl-5-(phosphooxymethyl)pyrimidine. ATP + 4-Amino-5-hydroxymethyl-2-methylpyrimidine <=> ADP + 4-Amino-2-methyl-5-(phosphooxymethyl)pyrimidine (R03471, EC 2.7.1.49). Catalysed by hydroxymethylpyrimidine/phosphomethylpyrimidine kinase: DYST_04608.
- Enzyme N6-(dihydrolipoyl)lysine <=> Enzyme N6-(lipoyl)lysine. Enzyme N6-(dihydrolipoyl)lysine + NAD+ <=> Enzyme N6-(lipoyl)lysine + NADH + H+ (R07618, EC 1.8.1.4). Catalysed by dihydrolipoyl dehydrogenase: DYST_00022, DYST_03635.
- L-Methionine => S-Adenosyl-L-methionine. Orthophosphate + Diphosphate + S-Adenosyl-L-methionine <=> ATP + L-Methionine + H2O (R00177, EC 2.5.1.6). Catalysed by S-adenosylmethionine synthetase: DYST_03850.
- Nicotinamide => Nicotinate. Nicotinamide + H2O <=> Nicotinate + Ammonia (R01268, EC 3.5.1.19). Catalysed by nicotinamidase/pyrazinamidase: DYST_02268.
- Nicotinate => Nicotinate D-ribonucleotide. Nicotinate D-ribonucleotide + Diphosphate + ADP + Orthophosphate <=> Nicotinate + 5-Phospho-alpha-D-ribose 1-diphosphate + ATP + H2O + H+ (R01724, EC 6.3.4.21). Catalysed by nicotinate phosphoribosyltransferase: DYST_04551.
- Cob(I)alamin => Cobamide coenzyme. ATP + Cob(I)alamin <=> Triphosphate + Cobamide coenzyme (R01492, EC 2.5.1.17). Catalysed by cob(I)alamin adenosyltransferase: DYST_03913; cob(I)alamin adenosyltransferase: DYST_04006.
- Biopterin => Tetrahydrobiopterin. Tetrahydrobiopterin + 2 NADP+ <=> Biopterin + 2 NADPH + 2 H+ (R01812, EC 1.5.1.33). Catalysed by pteridine reductase: DYST_03487.
- 3-(4-Hydroxyphenyl)pyruvate => Homogentisate. 3-(4-Hydroxyphenyl)pyruvate + Oxygen <=> Homogentisate + CO2 (R02521, EC 1.13.11.27). Catalysed by 4-hydroxyphenylpyruvate dioxygenase: DYST_02170.
- Reduced FMN => Dimethylbenzimidazole. Reduced FMN + Oxygen <=> Dimethylbenzimidazole + D-Erythrose 4-phosphate + H2O (R09083, EC 1.13.11.79). Catalysed by 5,6-dimethylbenzimidazole synthase: DYST_00975.
- Biopterin => 7,8-Dihydrobiopterin. 7,8-Dihydrobiopterin + NADP+ <=> Biopterin + NADPH + H+ (R12644, EC 1.5.1.33). Catalysed by pteridine reductase: DYST_03487.
- 7,8-Dihydrobiopterin => Tetrahydrobiopterin. Tetrahydrobiopterin + NADP+ <=> 7,8-Dihydrobiopterin + NADPH + H+ (R11765, EC 1.5.1.3, 1.5.1.33). Catalysed by dihydrofolate reductase: DYST_01997; pteridine reductase: DYST_03487.
- THF-polyglutamate <=> THF-polyglutamate. ATP + THF-polyglutamate(n) + L-Glutamate <=> ADP + Orthophosphate + THF-polyglutamate(n+1) (R04241, EC 6.3.2.17). Catalysed by dihydrofolate synthase / folylpolyglutamate synthase: DYST_01108.

Modules complete in this genome:
- Riboflavin biosynthesis, plants and bacteria, GTP => riboflavin/FMN/FAD (M00125)
- Tetrahydrofolate biosynthesis, GTP => THF (M00126)
- Adenine ribonucleotide biosynthesis, IMP => ADP,ATP (M00049)
- Pyrimidine ribonucleotide biosynthesis, UMP => UDP/UTP,CDP/CTP (M00052)
- Glutathione biosynthesis, glutamate => glutathione (M00118)
- Pantothenate biosynthesis, valine/L-aspartate => pantothenate (M00119)
- Coenzyme A biosynthesis, pantothenate => CoA (M00120)
- Heme biosynthesis, plants and bacteria, glutamate => heme (M00121)
- Cobalamin biosynthesis, cobyrinate a,c-diamide => cobalamin (M00122)
- Biotin biosynthesis, pimeloyl-ACP/CoA => biotin (M00123)
- Siroheme biosynthesis, glutamyl-tRNA => siroheme (M00846)
- Lipoic acid biosynthesis, plants and bacteria, octanoyl-ACP => dihydrolipoyl-E2/H (M00881)
